Path2Models BMID000000141154: Tetracycline biosynthesis
Organism: Haemophilus parainfluenzae (strain T3T1)
1 reaction and 4 genes.
The model assigns no subsystems; reactions are grouped by the KEGG pathway of their KEGG reaction, so a group may be only a fragment of its pathway. Arrows are two-way because the pipeline did not curate directions.

reaction | equation | compartment | EC | gene rule | PMID
Acetyl-CoA:carbon-dioxide ligase (ADP-forming) | H(+) + malonyl-CoA(5-) + ADP + phosphate <-> acetyl-CoA(4-) + ATP + bicarbonate | intracellular | 6.4.1.2 | PARA_08880 or PARA_08890 or PARA_10620 or PARA_18530 | -

Genes: PARA_08880, PARA_08890, PARA_10620, PARA_18530